One subsystem of AGORA 1.03 Streptococcus cristatus ATCC 51100, a genome-scale metabolic model of Streptococcus cristatus ATCC 51100: 17 reactions and 11 genes.

1. Arginine deiminase
   L-argininium(1+) + H2O -> L-citrulline + Ammonium  (cytosol)
   Genes: g.3631.peg.5 or g.3631.peg.5

2. Carbamate kinase, EC 2.7.2.2
   ATP + CO2 + Ammonium <-> ADP + Carbamoyl phosphate + 2 H+  (cytosol)
   Genes: g.3631.peg.861

3. N-acetylornithine carbamoyltransferase
   N(2)-acetyl-L-ornithine + Carbamoyl phosphate -> N-Acetyl-L-citrulline + phosphate  (cytosol)
   Genes: 889201.3.peg.1841

4. N-succinyl-L-ornithine transcarbamylase
   Carbamoyl phosphate + N2-Succinyl-L-ornithine -> phosphate + N-succinyl-L-citrulline  (cytosol)

5. N-succinyl-L-citrulline desuccinylase (spontaneous)
   H2O + N-succinyl-L-citrulline -> L-citrulline + H+ + Succinate  (cytosol)

6. putative succinylornthine synthesis (hypothetical reaction)
   Ornithine + Succinate -> H2O + N2-Succinyl-L-ornithine  (cytosol)

7. L-Erythro-4-Hydroxyglutamate:2-Oxoglutarate Aminotransferase, EC 2.6.1.23
   2-Oxoglutarate + erythro-4-hydroxy-L-glutamate(1-) -> 4-hydroxy-2-oxoglutarate(2-) + L-glutamate(1-)  (cytosol)
   Genes: g.3631.peg.163

8. glutamate 5-kinase, EC 2.7.2.11
   ATP + L-glutamate(1-) -> ADP + L-Glutamate 5-phosphate  (cytosol)
   Genes: 889201.3.peg.1397

9. Glutamate-5-semialdehyde dehydrogenase, reversible
   L-Glutamate 5-phosphate + H+ + NADPH <-> L-Glutamate 5-semialdehyde + NADP+ + phosphate  (cytosol)
   Genes: 889201.3.peg.1398

10. ornithine transacetylase, EC 2.3.1.35
   N(2)-acetyl-L-ornithine + L-glutamate(1-) <-> N-acetyl-L-glutamate(2-) + Ornithine  (cytosol)
   Genes: 889201.3.peg.982

11. ornithine transaminase, EC 2.6.1.13
   2-Oxoglutarate + Ornithine -> L-Glutamate 5-semialdehyde + L-glutamate(1-)  (cytosol)

12. gamma-glutamyl-gamma aminobutyric acid dehydrogenase, EC 1.2.1.-
   gamma-glutamyl-gamma-butyraldehyde + H2O + NADP+ <-> gamma-glutamyl-gamma aminobutyric acid + 2 H+ + NADPH  (cytosol)
   Genes: g.3631.peg.29

13. Gamma-glutamyl-gamma aminobutyric acid dehydrogenase, NAD
   gamma-glutamyl-gamma-butyraldehyde + H2O + NAD+ <-> gamma-glutamyl-gamma aminobutyric acid + 2 H+ + NADH  (cytosol)
   Genes: g.3631.peg.29

14. methylthioadenosine nucleosidase, EC 3.2.2.16, 3.2.2.9
   5-Methylthioadenosine + H2O -> 5-Methylthio-D-ribose + Adenine  (cytosol)
   Genes: g.3631.peg.173 and g.3631.peg.173

15. L-ProlineNADP+ 5-oxidoreductase
   NADP+ + L-proline <-> 1-Pyrroline-5-carboxylate + 2 H+ + NADPH  (cytosol)
   Genes: 889201.3.peg.1399

16. L-ProlineNAD+ 5-Oxidoreductase, EC 1.5.1.2, 1.5.99.8
   NAD+ + L-proline -> 1-Pyrroline-5-carboxylate + 2 H+ + NADH  (cytosol)
   Genes: g.3631.peg.866

17. Succinylarginine dihydrolase, EC 3.5.3.23
   2 H2O + 2 H+ + N2-Succinyl-L-arginine -> CO2 + 2 Ammonium + N2-Succinyl-L-ornithine  (cytosol)
   Genes: g.3631.peg.5

Subsystem: Arginine and proline metabolism